One subsystem of blankName (saracardoso/Metabolic_Models), a genome-scale metabolic model of Homo sapiens: 62 reactions and 8 genes.

reaction | equation | compartment | EC | gene rule | PMID
MAR00154 | H2O + propanoyl-CoA → CoA + H+ + propanoate | cytosol | 3.1.2.2 | ACOT7 or ACOT2 or ACOT9 or BAAT or ACOT4 or ACOT1 or ACOT6 | 11013297, 11013297
MAR00189 | H2O + lauroyl-CoA → CoA + H+ + lauric acid | cytosol | 3.1.2.2 | ACOT7 or ACOT2 or BAAT or ACOT4 or ACOT1 or ACOT6 | - Closed in the default model.
MAR00193 | H2O + tridecanoyl-CoA → CoA + H+ + tridecylic acid | cytosol | 3.1.2.2 | ACOT7 or ACOT2 or BAAT or ACOT4 or ACOT1 or ACOT6 | - Closed in the default model.
MAR00197 | H2O + myristoyl-CoA → CoA + H+ + myristic acid | cytosol | 3.1.2.2 | ACOT7 or ACOT2 or BAAT or ACOT4 or ACOT1 or ACOT6 | - Closed in the default model.
MAR00201 | (9E)-tetradecenoyl-CoA + H2O → (9E)-tetradecenoic acid + CoA + H+ | cytosol | 3.1.2.2 | ACOT7 or ACOT2 or BAAT or ACOT4 or ACOT1 or ACOT6 | - Closed in the default model.
MAR00206 | (7Z)-tetradecenoyl-CoA + H2O → (7Z)-tetradecenoic acid + CoA + H+ | cytosol | 3.1.2.2 | ACOT7 or ACOT2 or BAAT or ACOT4 or ACOT1 or ACOT6 | - Closed in the default model.
MAR00210 | 5-tetradecenoyl-CoA + H2O → CoA + H+ + physeteric acid | cytosol | 3.1.2.2 | ACOT7 or ACOT2 or BAAT or ACOT4 or ACOT1 or ACOT6 | - Closed in the default model.
MAR00214 | H2O + pentadecanoyl-CoA → CoA + H+ + pentadecylic acid | cytosol | 3.1.2.2 | ACOT7 or ACOT2 or BAAT or ACOT4 or ACOT1 or ACOT6 | - Closed in the default model.
MAR00223 | H2O + palmitoyl-CoA → CoA + H+ + palmitate | cytosol | 3.1.2.2 | ACOT7 or ACOT2 or BAAT or ACOT4 or ACOT1 or ACOT6 | - Closed in the default model.
MAR00230 | H2O + palmitoleoyl-CoA → CoA + H+ + palmitolate | cytosol | 3.1.2.2 | ACOT7 or ACOT2 or BAAT or ACOT4 or ACOT1 or ACOT6 | - Closed in the default model.
MAR00234 | 7-hexadecenoyl-CoA + H2O → 7-palmitoleic acid + CoA + H+ | cytosol | 3.1.2.2 | ACOT7 or ACOT2 or BAAT or ACOT4 or ACOT1 or ACOT6 | - Closed in the default model.
MAR00238 | H2O + heptadecanoyl-CoA → CoA + H+ + margaric acid | cytosol | 3.1.2.2 | ACOT7 or ACOT2 or BAAT or ACOT4 or ACOT1 or ACOT6 | - Closed in the default model.
MAR00242 | (10Z)-heptadecenoyl-CoA + H2O → (10Z)-heptadecenoic acid + CoA + H+ | cytosol | 3.1.2.2 | ACOT7 or ACOT2 or BAAT or ACOT4 or ACOT1 or ACOT6 | - Closed in the default model.
MAR00246 | 9-heptadecenoyl-CoA + H2O → 9-heptadecylenic acid + CoA + H+ | cytosol | 3.1.2.2 | ACOT7 or ACOT2 or BAAT or ACOT4 or ACOT1 or ACOT6 | - Closed in the default model.
MAR00250 | H2O + stearoyl-CoA → CoA + H+ + stearate | cytosol | 3.1.2.2 | ACOT7 or ACOT2 or BAAT or ACOT4 or ACOT1 or ACOT6 | 10092594, 9153233, 16103133, 16940157, 16103133, 16940157, 10578051, 16103133, 16940157, 16103133, 16940157, 16103133, 16940157, 16940157 Closed in the default model.
MAR00256 | (13Z)-octadecenoyl-CoA + H2O → (13Z)-octadecenoic acid + CoA + H+ | cytosol | 3.1.2.2 | ACOT7 or ACOT2 or BAAT or ACOT4 or ACOT1 or ACOT6 | - Closed in the default model.
MAR00260 | cis-vaccenoyl-CoA + H2O → cis-vaccenic acid + CoA + H+ | cytosol | 3.1.2.2 | ACOT7 or ACOT2 or BAAT or ACOT4 or ACOT1 or ACOT6 | - Closed in the default model.
MAR00264 | H2O + oleoyl-CoA → CoA + H+ + oleate | cytosol | 3.1.2.2 | ACOT7 or ACOT2 or BAAT or ACOT4 or ACOT1 or ACOT6 | - Closed in the default model.
MAR00268 | (9E)-octadecenoyl-CoA + H2O → CoA + elaidate + H+ | cytosol | 3.1.2.2 | ACOT7 or ACOT2 or BAAT or ACOT4 or ACOT1 or ACOT6 | - Closed in the default model.
MAR00272 | (7Z)-octadecenoyl-CoA + H2O → (7Z)-octadecenoic acid + CoA + H+ | cytosol | 3.1.2.2 | ACOT7 or ACOT2 or BAAT or ACOT4 or ACOT1 or ACOT6 | - Closed in the default model.
MAR00276 | (6Z,9Z)-octadecadienoyl-CoA + H2O → (6Z,9Z)-octadecadienoic acid + CoA + H+ | cytosol | 3.1.2.2 | ACOT7 or ACOT2 or BAAT or ACOT4 or ACOT1 or ACOT6 | - Closed in the default model.
MAR00280 | H2O + nonadecanoyl-CoA → CoA + H+ + nonadecylic acid | cytosol | 3.1.2.2 | ACOT7 or ACOT2 or BAAT or ACOT4 or ACOT1 or ACOT6 | - Closed in the default model.
MAR00284 | eicosanoyl-CoA + H2O → CoA + eicosanoate + H+ | cytosol | 3.1.2.2 | ACOT7 or ACOT2 or BAAT or ACOT4 or ACOT1 or ACOT6 | 10092594, 9153233, 16103133, 16940157, 16103133, 16940157, 10578051, 16103133, 16940157, 16103133, 16940157, 16103133, 16940157, 16940157 Closed in the default model.
MAR00290 | (13Z)-eicosenoyl-CoA + H2O → (13Z)-eicosenoic acid + CoA + H+ | cytosol | 3.1.2.2 | ACOT7 or ACOT2 or BAAT or ACOT4 or ACOT1 or ACOT6 | - Closed in the default model.
MAR00294 | (11Z)-eicosenoyl-CoA + H2O → cis-gondoic acid + CoA + H+ | cytosol | 3.1.2.2 | ACOT7 or ACOT2 or BAAT or ACOT4 or ACOT1 or ACOT6 | - Closed in the default model.
MAR00298 | 9-eicosenoyl-CoA + H2O → 9-eicosenoic acid + CoA + H+ | cytosol | 3.1.2.2 | ACOT7 or ACOT2 or BAAT or ACOT4 or ACOT1 or ACOT6 | - Closed in the default model.
MAR00302 | (8Z,11Z)-eicosadienoyl-CoA + H2O → 8,11-eicosadienoic acid + CoA + H+ | cytosol | 3.1.2.2 | ACOT7 or ACOT2 or BAAT or ACOT4 or ACOT1 or ACOT6 | - Closed in the default model.
MAR00306 | (5Z,8Z,11Z)-eicosatrienoyl-CoA + H2O → CoA + H+ + mead acid | cytosol | 3.1.2.2 | ACOT7 or ACOT2 or BAAT or ACOT4 or ACOT1 or ACOT6 | - Closed in the default model.
MAR00310 | H2O + heneicosanoyl-CoA → CoA + H+ + henicosanoic acid | cytosol | 3.1.2.2 | ACOT7 or ACOT2 or BAAT or ACOT4 or ACOT1 or ACOT6 | - Closed in the default model.
MAR00314 | docosanoyl-CoA + H2O → behenic acid + CoA + H+ | cytosol | 3.1.2.2 | ACOT7 or ACOT2 or BAAT or ACOT4 or ACOT1 or ACOT6 | 10092594, 9153233, 16103133, 16940157, 16103133, 16940157, 10578051, 16103133, 16940157, 16103133, 16940157, 16103133, 16940157, 16940157 Closed in the default model.
MAR00320 | (13Z)-docosenoyl-CoA + H2O → cis-erucic acid + CoA + H+ | cytosol | 3.1.2.2 | ACOT7 or ACOT2 or BAAT or ACOT4 or ACOT1 or ACOT6 | - Closed in the default model.
MAR00324 | (11Z)-docosenoyl-CoA + H2O → cis-cetoleic acid + CoA + H+ | cytosol | 3.1.2.2 | ACOT7 or ACOT2 or BAAT or ACOT4 or ACOT1 or ACOT6 | - Closed in the default model.
MAR00328 | H2O + tricosanoyl-CoA → CoA + H+ + tricosanoic acid | cytosol | 3.1.2.2 | ACOT7 or ACOT2 or BAAT or ACOT4 or ACOT1 or ACOT6 | - Closed in the default model.
MAR00332 | H2O + tetracosanoyl-CoA → CoA + H+ + lignocerate | cytosol | 3.1.2.2 | ACOT7 or ACOT2 or BAAT or ACOT4 or ACOT1 or ACOT6 | 10092594, 9153233, 16103133, 16940157, 16103133, 16940157, 10578051, 16103133, 16940157, 16103133, 16940157, 16103133, 16940157, 16940157 Closed in the default model.
MAR00338 | (15Z)-tetracosenoyl-CoA + H2O → CoA + H+ + nervonic acid | cytosol | 3.1.2.2 | ACOT7 or ACOT2 or BAAT or ACOT4 or ACOT1 or ACOT6 | - Closed in the default model.
MAR00342 | H2O + hexacosanoyl-CoA → cerotic acid + CoA + H+ | cytosol | 3.1.2.2 | ACOT7 or ACOT2 or BAAT or ACOT4 or ACOT1 or ACOT6 | - Closed in the default model.
MAR00346 | H2O + hexacosenoyl-CoA → CoA + H+ + ximenic acid | cytosol | 3.1.2.2 | ACOT7 or ACOT2 or BAAT or ACOT4 or ACOT1 or ACOT6 | - Closed in the default model.
MAR00350 | H2O + linolenoyl-CoA → CoA + H+ + linolenate | cytosol | 3.1.2.2 | ACOT7 or ACOT2 or BAAT or ACOT4 or ACOT1 or ACOT6 | - Closed in the default model.
MAR00354 | (6Z,9Z,12Z,15Z)-octadecatetraenoyl-CoA + H2O → CoA + H+ + stearidonic acid | cytosol | 3.1.2.2 | ACOT7 or ACOT2 or BAAT or ACOT4 or ACOT1 or ACOT6 | - Closed in the default model.
MAR00358 | (8Z,11Z,14Z,17Z)-eicosatetraenoyl-CoA + H2O → CoA + H+ + omega-3-arachidonic acid | cytosol | 3.1.2.2 | ACOT7 or ACOT2 or BAAT or ACOT4 or ACOT1 or ACOT6 | - Closed in the default model.
MAR00362 | (5Z,8Z,11Z,14Z,17Z)-eicosapentaenoyl-CoA + H2O → CoA + EPA + H+ | cytosol | 3.1.2.2 | ACOT7 or ACOT2 or BAAT or ACOT4 or ACOT1 or ACOT6 | - Closed in the default model.
MAR00366 | (7Z,10Z,13Z,16Z,19Z)-docosapentaenoyl-CoA + H2O → CoA + DPA + H+ | cytosol | 3.1.2.2 | ACOT7 or ACOT2 or BAAT or ACOT4 or ACOT1 or ACOT6 | - Closed in the default model.
MAR00370 | (9Z,12Z,15Z,18Z,21Z)-tetracosapentaenoyl-CoA + H2O → (9Z,12Z,15Z,18Z,21Z)-TPA + CoA + H+ | cytosol | 3.1.2.2 | ACOT7 or ACOT2 or BAAT or ACOT4 or ACOT1 or ACOT6 | - Closed in the default model.
MAR00374 | (6Z,9Z,12Z,15Z,18Z,21Z)-tetracosahexaenoyl-CoA + H2O → (6Z,9Z,12Z,15Z,18Z,21Z)-THA + CoA + H+ | cytosol | 3.1.2.2 | ACOT7 or ACOT2 or BAAT or ACOT4 or ACOT1 or ACOT6 | - Closed in the default model.
MAR00378 | (4Z,7Z,10Z,13Z,16Z,19Z)-docosahexaenoyl-CoA + H2O → CoA + DHA + H+ | cytosol | 3.1.2.2 | ACOT7 or ACOT2 or BAAT or ACOT4 or ACOT1 or ACOT6 | - Closed in the default model.
MAR00382 | (11Z,14Z,17Z)-eicosatrienoyl-CoA + H2O → (11Z,14Z,17Z)-eicosatrienoic acid + CoA + H+ | cytosol | 3.1.2.2 | ACOT7 or ACOT2 or BAAT or ACOT4 or ACOT1 or ACOT6 | - Closed in the default model.
MAR00386 | 13,16,19-docosatrienoyl-CoA + H2O → 13,16,19-docosatrienoic acid + CoA + H+ | cytosol | 3.1.2.2 | ACOT7 or ACOT2 or BAAT or ACOT4 or ACOT1 or ACOT6 | - Closed in the default model.
MAR00390 | 10,13,16,19-docosatetraenoyl-CoA + H2O → 10,13,16,19-docosatetraenoic acid + CoA + H+ | cytosol | 3.1.2.2 | ACOT7 or ACOT2 or BAAT or ACOT4 or ACOT1 or ACOT6 | - Closed in the default model.
MAR00394 | 12,15,18,21-tetracosatetraenoyl-CoA + H2O → 12,15,18,21-tetracosatetraenoic acid + CoA + H+ | cytosol | 3.1.2.2 | ACOT7 or ACOT2 or BAAT or ACOT4 or ACOT1 or ACOT6 | - Closed in the default model.
MAR00398 | H2O + linoleoyl-CoA → CoA + H+ + linoleate | cytosol | 3.1.2.2 | ACOT7 or ACOT2 or BAAT or ACOT4 or ACOT1 or ACOT6 | - Closed in the default model.
MAR00402 | gamma-linolenoyl-CoA + H2O → CoA + gamma-linolenate + H+ | cytosol | 3.1.2.2 | ACOT7 or ACOT2 or BAAT or ACOT4 or ACOT1 or ACOT6 | - Closed in the default model.
MAR00406 | dihomo-gamma-linolenoyl-CoA + H2O → CoA + dihomo-gamma-linolenate + H+ | cytosol | 3.1.2.2 | ACOT7 or ACOT2 or BAAT or ACOT4 or ACOT1 or ACOT6 | - Closed in the default model.
MAR00410 | arachidonyl-CoA + H2O → arachidonate + CoA + H+ | cytosol | 3.1.2.2 | ACOT7 or ACOT2 or BAAT or ACOT4 or ACOT1 or ACOT6 | - Closed in the default model.
MAR00414 | (7Z,10Z,13Z,16Z)-docosatetraenoyl-CoA + H2O → adrenic acid + CoA + H+ | cytosol | 3.1.2.2 | ACOT7 or ACOT2 or BAAT or ACOT4 or ACOT1 or ACOT6 | - Closed in the default model.
MAR00418 | (9Z,12Z,15Z,18Z)-tetracosatetraenoyl-CoA + H2O → (9Z,12Z,15Z,18Z)-TTA + CoA + H+ | cytosol | 3.1.2.2 | ACOT7 or ACOT2 or BAAT or ACOT4 or ACOT1 or ACOT6 | - Closed in the default model.
MAR00422 | (6Z,9Z,12Z,15Z,18Z)-tetracosapentaenoyl-CoA + H2O → (6Z,9Z,12Z,15Z,18Z)-TPA + CoA + H+ | cytosol | 3.1.2.2 | ACOT7 or ACOT2 or BAAT or ACOT4 or ACOT1 or ACOT6 | - Closed in the default model.
MAR00426 | (4Z,7Z,10Z,13Z,16Z)-docosapentaenoyl-CoA + H2O → (4Z,7Z,10Z,13Z,16Z)-DPA + CoA + H+ | cytosol | 3.1.2.2 | ACOT7 or ACOT2 or BAAT or ACOT4 or ACOT1 or ACOT6 | - Closed in the default model.
MAR00430 | (11Z,14Z)-eicosadienoyl-CoA + H2O → (11Z,14Z)-eicosadienoic acid + CoA + H+ | cytosol | 3.1.2.2 | ACOT7 or ACOT2 or BAAT or ACOT4 or ACOT1 or ACOT6 | - Closed in the default model.
MAR00434 | (13Z,16Z)-docosadienoyl-CoA + H2O → (13Z,16Z)-docosadienoic acid + CoA + H+ | cytosol | 3.1.2.2 | ACOT7 or ACOT2 or BAAT or ACOT4 or ACOT1 or ACOT6 | - Closed in the default model.
MAR00438 | 10,13,16-docosatrienoyl-CoA + H2O → 10,13,16-docosatriynoic acid + CoA + H+ | cytosol | 3.1.2.2 | ACOT7 or ACOT2 or BAAT or ACOT4 or ACOT1 or ACOT6 | - Closed in the default model.
MAR03475 | acetyl-CoA + H2O → acetate + CoA + H+ | peroxisome | 3.1.2.27 | ACOT8 | 10092594, 16756494 Closed in the default model.
MAR03477 | formyl-CoA + H2O → CoA + formate + H+ | cytosol | - | - | 9166898

Genes: ACOT7, ACOT2, ACOT9, BAAT, ACOT4, ACOT1, ACOT6, ACOT8

Subsystem: Acyl-CoA hydrolysis